Reactions with no subsystem in an organism or community that the file does not name (part 5 of 16)
Subsystem of nodulatedPlant (diCenzo-Lab/011_2023_Soybean_FBA), a genome-scale metabolic model of an organism or community that the file does not name. It holds 2409 reactions and 8792 genes.

575. Nodule_R_MALONYL-COA-DECARBOXYLASE-RXN_c
   Nodule_MALONYL-COA + Nodule_MNXM1 → Nodule_ACETYL-COA + Nodule_MNXM13  (cytosol)
   Genes: Nodule_GN7V-43669 or Nodule_GN7V-63424

576. Nodule_R_SERINE-O-ACETTRAN-RXN_c
   Nodule_ACETYL-COA + Nodule_MNXM53 → Nodule_ACETYLSERINE + Nodule_CO-A  (cytosol)
   Genes: Nodule_GN7V-44308 or Nodule_GN7V-44907 or Nodule_GN7V-51161 or Nodule_GN7V-52357 or Nodule_GN7V-53129 or Nodule_GN7V-54891 or Nodule_GN7V-55149 or Nodule_GN7V-57443 or Nodule_GN7V-62125 or Nodule_GN7V-63283 or Nodule_GN7V-63617 or Nodule_GN7V-63880

577. Nodule_R_ACSERLY-RXN_c
   Nodule_ACETYLSERINE + Nodule_HS → Nodule_ACET + Nodule_MNXM1 + Nodule_MNXM55  (cytosol)
   Genes: Nodule_GN7V-50667 or Nodule_GN7V-42479 or Nodule_GN7V-51730 or Nodule_GN7V-63511 or Nodule_GN7V-57535 or Nodule_GN7V-44668 or Nodule_GN7V-56155 or Nodule_GN7V-49692 or Nodule_GN7V-42488 or Nodule_GN7V-63010 or Nodule_GN7V-52588 or Nodule_GN7V-63498 or Nodule_GN7V-47216 or Nodule_GN7V-42587 or Nodule_GN7V-47574 or Nodule_GN7V-54571 or Nodule_GN7V-56201 or Nodule_GN7V-48837 or Nodule_GN7V-58988

578. Nodule_R_METHIONINE--TRNA-LIGASE-RXN_c
   Nodule_ATP + Nodule_MET-tRNAs + Nodule_MNXM1 + Nodule_MNXM61 → Nodule_AMP + Nodule_Charged-MET-tRNAs + Nodule_PPI  (cytosol)
   Genes: Nodule_GN7V-44635 or Nodule_GN7V-55823 or Nodule_GN7V-43044 or Nodule_GN7V-55328 or Nodule_GN7V-57675 or Nodule_GN7V-61768 or Nodule_GN7V-63746

579. Nodule_R_pMET_biomass
   Nodule_Charged-MET-tRNAs + Nodule_Protein-polymerisation-cost + Nodule_Protein-processing-cost + Nodule_Protein-tranlocation-cost → Nodule_MET-tRNAs  (cytosol)

580. Nodule_R_N-CARBAMOYLPUTRESCINE-AMIDASE-RXN_c
   Nodule_CPD-597 + 2 Nodule_MNXM1 + Nodule_MNXM2 → Nodule_MNXM118 + Nodule_MNXM13 + Nodule_MNXM15  (cytosol)
   Genes: Nodule_GN7V-55919 or Nodule_GN7V-60749 or Nodule_GN7V-63735

581. Nodule_R_SPERMIDINESYN-RXN_c
   Nodule_MNXM118 + Nodule_S-ADENOSYLMETHIONINAMINE → Nodule_5-METHYLTHIOADENOSINE + Nodule_MNXM1 + Nodule_SPERMIDINE  (cytosol)
   Genes: Nodule_GN7V-65308 or Nodule_GN7V-65683 or Nodule_GN7V-41413 or Nodule_GN7V-42307 or Nodule_GN7V-42559 or Nodule_GN7V-44195 or Nodule_GN7V-48090 or Nodule_GN7V-48134 or Nodule_GN7V-49302 or Nodule_GN7V-51363 or Nodule_GN7V-52730 or Nodule_GN7V-53492 or Nodule_GN7V-56283 or Nodule_GN7V-57492 or Nodule_GN7V-58551 or Nodule_GN7V-62656

582. Nodule_R_METHYLTHIOADENOSINE-NUCLEOSIDASE-RXN_c
   Nodule_5-METHYLTHIOADENOSINE + Nodule_MNXM2 → Nodule_CPD-560 + Nodule_MNXM168  (cytosol)
   Genes: Nodule_GN7V-64960 or Nodule_GN7V-67102 or Nodule_GN7V-67172 or Nodule_GN7V-67238 or Nodule_GN7V-53658 or Nodule_GN7V-59527 or Nodule_GN7V-60132 or Nodule_GN7V-60220

583. Nodule_R_5-METHYLTHIORIBOSE-KINASE-RXN_c
   Nodule_ATP + Nodule_CPD-560 → Nodule_ADP + Nodule_CPD-444 + Nodule_MNXM1  (cytosol)
   Genes: Nodule_GN7V-45356 or Nodule_GN7V-53703 or Nodule_GN7V-55632

584. Nodule_R_5.3.1.23-RXN_c
   Nodule_CPD-444 → Nodule_CPD-1063  (cytosol)
   Genes: Nodule_GN7V-53707 or Nodule_GN7V-54491

585. Nodule_R_R145-RXN_c
   Nodule_CPD-1063 → Nodule_CPD-8999 + Nodule_MNXM2  (cytosol)
   Genes: Nodule_GN7V-63574 or Nodule_GN7V-47253 or Nodule_GN7V-59159 or Nodule_GN7V-65325 or Nodule_GN7V-67186

586. Nodule_R_R82-RXN_c
   Nodule_CPD-8999 → Nodule_2-HYDROXY-3-KETO-5-METHYLTHIO-1-PHOSPHOP + Nodule_MNXM1  (cytosol)
   Genes: Nodule_GN7V-65325 or Nodule_GN7V-47253 or Nodule_GN7V-59159 or Nodule_GN7V-63574

587. Nodule_R_R83-RXN_c
   Nodule_2-HYDROXY-3-KETO-5-METHYLTHIO-1-PHOSPHOP + Nodule_MNXM2 → Nodule_CPD-85 + Nodule_MNXM9  (cytosol)
   Genes: Nodule_GN7V-65325 or Nodule_GN7V-47253 or Nodule_GN7V-59159 or Nodule_GN7V-63574

588. Nodule_R_Pi_tx
   3 Nodule_Pumped-PROTON ⇌ 3 Nodule_MNXM1 + Nodule_MNXM9  (cytosol)

589. Nodule_R_NARINGENIN-CHALCONE-SYNTHASE-RXN_c
   3 Nodule_MALONYL-COA + 3 Nodule_MNXM1 + Nodule_P-COUMAROYL-COA → Nodule_APIGENIN + 4 Nodule_CO-A + 3 Nodule_MNXM13  (cytosol)
   Genes: Nodule_GN7V-58209 or Nodule_GN7V-51987 or Nodule_GN7V-51663 or Nodule_GN7V-57507 or Nodule_GN7V-56909 or Nodule_GN7V-62330 or Nodule_GN7V-50330 or Nodule_GN7V-61840 or Nodule_GN7V-43752 or Nodule_GN7V-61945 or Nodule_GN7V-55254 or Nodule_GN7V-58866 or Nodule_GN7V-59985 or Nodule_GN7V-59752 or Nodule_GN7V-59209 or Nodule_GN7V-40527 or Nodule_GN7V-43168 or Nodule_GN7V-52839 or Nodule_GN7V-54957 or Nodule_GN7V-63900

590. Nodule_R_APIGNAR-RXN_c
   Nodule_APIGENIN → Nodule_NARINGENIN-CMPD  (cytosol)

591. Nodule_R_RXN-1541_c
   Nodule_MNXM1 + Nodule_MNXM4 + Nodule_NADPH + Nodule_NARINGENIN-CMPD → Nodule_CPD-3161 + Nodule_MNXM2 + Nodule_NADP  (cytosol)
   Genes: Nodule_GN7V-45732 or Nodule_GN7V-57084 or Nodule_GN7V-63212 or Nodule_GN7V-64128 or Nodule_G-3601

592. Nodule_R_RXN-3303_c
   Nodule_CPD-3161 → Nodule_CPD-3141 + Nodule_MNXM1 + Nodule_MNXM2  (cytosol)
   Genes: Nodule_GN7V-42503 or Nodule_GN7V-43238 or Nodule_GN7V-46271 or Nodule_GN7V-48626 or Nodule_GN7V-50903 or Nodule_GN7V-51457 or Nodule_GN7V-51470 or Nodule_GN7V-54843 or Nodule_GN7V-61969 or Nodule_GN7V-63892 or Nodule_G-5704

593. Nodule_R_RXN-3581_c
   Nodule_CPD-12575 + Nodule_CPD-3141 → Nodule_CPD-3421 + Nodule_UDP  (cytosol)

594. Nodule_R_RXN-3583_c
   Nodule_CPD-3421 + Nodule_MALONYL-COA → Nodule_CO-A + Nodule_CPD-3422  (cytosol)

595. Nodule_R_RXN-1126_c
   Nodule_ATP + Nodule_CO-A + Nodule_CPD-676 → Nodule_AMP + Nodule_CAFFEOYL-COA + Nodule_PPI  (cytosol)

596. Nodule_R_RXN-12359_c
   Nodule_ATP + Nodule_CO-A + Nodule_MNXM477 → Nodule_AMP + Nodule_MALONYL-COA + Nodule_PPI  (cytosol)

597. Nodule_R_RXN-13294_c
   Nodule_MALONYL-COA + Nodule_MNXM1 + Nodule_STEAROYL-COA → Nodule_CO-A + Nodule_CPD-14271 + Nodule_MNXM13  (cytosol)

598. Nodule_R_RXN-13614_c
   Nodule_ATP + Nodule_CO-A + Nodule_CPD-3617 → Nodule_AMP + Nodule_CPD-10267 + Nodule_PPI  (cytosol)

599. Nodule_R_RXN-9628_c
   Nodule_CPD-10267 + Nodule_MNXM2 → Nodule_CO-A + Nodule_CPD-3617 + Nodule_MNXM1  (cytosol)

600. Nodule_R_RXN-15066_c
   Nodule_CPD-8343 + Nodule_PALMITYL-COA ⇌ Nodule_1-2-DIPALMITOYLPHOSPHATIDYLCHOLINE + Nodule_CO-A  (cytosol)
   Genes: Nodule_GN7V-64994 or Nodule_GN7V-65233 or Nodule_GN7V-66036 or Nodule_GN7V-66123

601. Nodule_R_RXN-15065_c
   Nodule_1-2-DIPALMITOYLPHOSPHATIDYLCHOLINE + Nodule_MNXM2 → Nodule_CPD-8343 + Nodule_MNXM1 + Nodule_PALMITATE  (cytosol)

602. Nodule_R_NICONUCADENYLYLTRAN-RXN_c
   Nodule_ATP + Nodule_MNXM1 + Nodule_NICOTINATE_NUCLEOTIDE → Nodule_DEAMIDO-NAD + Nodule_PPI  (cytosol)
   Genes: Nodule_GN7V-46041 or Nodule_GN7V-51385 or Nodule_GN7V-56116 or Nodule_GN7V-41394 or Nodule_GN7V-67005

603. Nodule_R_NAD-SYNTH-GLN-RXN_c
   Nodule_ATP + Nodule_DEAMIDO-NAD + Nodule_MNXM2 + Nodule_MNXM37 → Nodule_AMP + Nodule_MNXM1 + Nodule_MNXM89557 + Nodule_NAD + Nodule_PPI  (cytosol)
   Genes: Nodule_GN7V-48142 or Nodule_GN7V-58458

604. Nodule_R_NITRATE-REDUCTASE-NADH-RXN_c
   Nodule_MNXM1 + Nodule_MNXM207 + Nodule_NADH → Nodule_MNXM107 + Nodule_MNXM2 + Nodule_NAD  (cytosol)
   Genes: Nodule_GN7V-63313 or Nodule_GN7V-44703 or Nodule_GN7V-56427 or Nodule_GN7V-53641 or Nodule_GN7V-66834 or Nodule_GN7V-52497

605. Nodule_R_4.1.99.4-RXN_c
   Nodule_CPD-68 + Nodule_MNXM2 → Nodule_2-OXOBUTANOATE + Nodule_MNXM15 + Nodule_MNXM1  (cytosol)

606. Nodule_R_ORNDECARBOX-RXN_c
   Nodule_MNXM1 + Nodule_MNXM89689 → Nodule_MNXM118 + Nodule_MNXM13  (cytosol)
   Genes: Nodule_GN7V-54723 or Nodule_GN7V-64072

607. Nodule_R_P-PANTOCYSDECARB-RXN_c
   Nodule_MNXM1 + Nodule_R-4-PHOSPHOPANTOTHENOYL-L-CYSTEINE → Nodule_MNXM13 + Nodule_PANTETHEINE-P  (cytosol)
   Genes: Nodule_GN7V-49661 or Nodule_GN7V-49902 or Nodule_GN7V-51495 or Nodule_GN7V-52287 or Nodule_GN7V-53775 or Nodule_GN7V-54281 or Nodule_GN7V-57339 or Nodule_GN7V-58019 or Nodule_GN7V-63122

608. Nodule_R_PANTEPADENYLYLTRAN-RXN_c
   Nodule_ATP + Nodule_MNXM1 + Nodule_PANTETHEINE-P → Nodule_DEPHOSPHO-COA + Nodule_PPI  (cytosol)
   Genes: Nodule_GN7V-40612 or Nodule_GN7V-48889

609. Nodule_R_DEPHOSPHOCOAKIN-RXN_c
   Nodule_ATP + Nodule_DEPHOSPHO-COA → Nodule_ADP + Nodule_CO-A + Nodule_MNXM1  (cytosol)
   Genes: Nodule_GN7V-64202 or Nodule_GN7V-46465 or Nodule_GN7V-59842

610. Nodule_R_RXN-2621_c
   Nodule_CAFFEOYLSHIKIMATE + Nodule_CO-A → Nodule_CAFFEOYL-COA + Nodule_MNXM602  (cytosol)
   Genes: Nodule_GN7V-50252 or Nodule_GN7V-49506 or Nodule_GN7V-42143 or Nodule_GN7V-65689 or Nodule_GN7V-67106

611. Nodule_R_RXN-9623_c
   Nodule_ATP + Nodule_CO-A + Nodule_PALMITATE → Nodule_AMP + Nodule_PALMITYL-COA + Nodule_PPI  (cytosol)
   Genes: Nodule_GN7V-51331 or Nodule_GN7V-48028 or Nodule_GN7V-52688 or Nodule_GN7V-58343 or Nodule_GN7V-57995 or Nodule_GN7V-45792 or Nodule_GN7V-61015 or Nodule_GN7V-61007 or Nodule_GN7V-63308 or Nodule_GN7V-45248 or Nodule_GN7V-40555 or Nodule_GN7V-62471 or Nodule_GN7V-57004 or Nodule_GN7V-61622 or Nodule_GN7V-43315 or Nodule_GN7V-61192 or Nodule_GN7V-48963 or Nodule_GN7V-54956 or Nodule_GN7V-60843 or Nodule_GN7V-47917 or Nodule_GN7V-46633 or Nodule_GN7V-44901 or Nodule_GN7V-61534 or Nodule_GN7V-64806

612. Nodule_R_PALMITOYL-COA-HYDROLASE-RXN_c
   Nodule_MNXM2 + Nodule_PALMITYL-COA → Nodule_CO-A + Nodule_MNXM1 + Nodule_PALMITATE  (cytosol)
   Genes: Nodule_GN7V-48260 or Nodule_GN7V-41313 or Nodule_GN7V-57436 or Nodule_GN7V-50073 or Nodule_GN7V-42376 or Nodule_GN7V-43006 or Nodule_GN7V-57552 or Nodule_GN7V-52860 or Nodule_GN7V-49212 or Nodule_GN7V-41437 or Nodule_GN7V-64961 or Nodule_GN7V-65754 or Nodule_GN7V-66073 or Nodule_GN7V-67245

613. Nodule_R_RXN-9673_c
   Nodule_ATP + Nodule_CO-A + Nodule_LINOLEIC_ACID → Nodule_AMP + Nodule_CPD-18 + Nodule_PPI  (cytosol)
   Genes: Nodule_GN7V-51331 or Nodule_GN7V-48028 or Nodule_GN7V-52688 or Nodule_GN7V-58343 or Nodule_GN7V-57995 or Nodule_GN7V-45792 or Nodule_GN7V-61015 or Nodule_GN7V-61007 or Nodule_GN7V-63308 or Nodule_GN7V-45248 or Nodule_GN7V-40555 or Nodule_GN7V-62471 or Nodule_GN7V-57004 or Nodule_GN7V-61622 or Nodule_GN7V-43315 or Nodule_GN7V-61192 or Nodule_GN7V-48963 or Nodule_GN7V-54956 or Nodule_GN7V-54676 or Nodule_GN7V-60843 or Nodule_GN7V-47917 or Nodule_GN7V-52733 or Nodule_GN7V-46633 or Nodule_GN7V-44901 or Nodule_GN7V-61534 or Nodule_GN7V-40702 or Nodule_GN7V-64806

614. Nodule_R_LINOLEOYL-RXN_c
   Nodule_CPD-18 + Nodule_MNXM2 → Nodule_CO-A + Nodule_LINOLEIC_ACID + Nodule_MNXM1  (cytosol)
   Genes: Nodule_GN7V-55786 or Nodule_GN7V-44109

615. Nodule_R_Stearate_ACT_c
   Nodule_ATP + Nodule_CO-A + Nodule_STEARIC_ACID → Nodule_AMP + Nodule_PPI + Nodule_STEAROYL-COA  (cytosol)

616. Nodule_R_RXN-9624_c
   Nodule_MNXM2 + Nodule_STEAROYL-COA → Nodule_CO-A + Nodule_MNXM1 + Nodule_STEARIC_ACID  (cytosol)
   Genes: Nodule_GN7V-57436 or Nodule_GN7V-50073 or Nodule_GN7V-43006 or Nodule_GN7V-57552 or Nodule_GN7V-52860 or Nodule_GN7V-41437 or Nodule_GN7V-64961

617. Nodule_R_PHENYLALANINE--TRNA-LIGASE-RXN_c
   Nodule_ATP + Nodule_MNXM1 + Nodule_MNXM97 + Nodule_PHE-tRNAs → Nodule_AMP + Nodule_Charged-PHE-tRNAs + Nodule_PPI  (cytosol)
   Genes: Nodule_GN7V-44048 or Nodule_GN7V-49842 or Nodule_GN7V-52330 or Nodule_GN7V-53020 or Nodule_GN7V-53098 or Nodule_GN7V-53805 or Nodule_GN7V-60526 or Nodule_GN7V-61170 or Nodule_GN7V-63865

618. Nodule_R_pPHE_biomass
   Nodule_Charged-PHE-tRNAs + Nodule_Protein-polymerisation-cost + Nodule_Protein-processing-cost + Nodule_Protein-tranlocation-cost → Nodule_PHE-tRNAs  (cytosol)

619. Nodule_R_PHENYLPYRUVATE-DECARBOXYLASE-RXN_c
   Nodule_MNXM1 + Nodule_PHENYL-PYRUVATE → Nodule_MNXM13 + Nodule_PHENYLACETALDEHYDE  (cytosol)

620. Nodule_R_RXN-13536_c
   Nodule_MNXM1 + Nodule_NADPH + Nodule_PHENYLACETALDEHYDE → Nodule_CPD-7035 + Nodule_NADP  (cytosol)
   Genes: Nodule_GN7V-57757

621. Nodule_R_MALIC-NADP-RXN_c
   Nodule_MNXM98 + Nodule_NADP → Nodule_MNXM13 + Nodule_MNXM23 + Nodule_NADPH  (cytosol)
   Genes: Nodule_GN7V-66052 or Nodule_GN7V-42245 or Nodule_GN7V-44256 or Nodule_GN7V-51054 or Nodule_GN7V-52713 or Nodule_GN7V-53121 or Nodule_GN7V-54579 or Nodule_GN7V-54855 or Nodule_GN7V-56733 or Nodule_GN7V-57208 or Nodule_GN7V-57420 or Nodule_GN7V-58296 or Nodule_GN7V-62030 or Nodule_GN7V-63610

622. Nodule_R_RXN-10139_c
   Nodule_MNXM23 + Nodule_MNXM94 ⇌ Nodule_INDOLE_PYRUVATE + Nodule_MNXM32  (cytosol)
   Genes: Nodule_GN7V-64082 or Nodule_GN7V-58114 or Nodule_GN7V-57124 or Nodule_GN7V-56742 or Nodule_GN7V-42853 or Nodule_GN7V-42193

623. Nodule_R_RXN-14685_c
   Nodule_INDOLE_PYRUVATE + Nodule_MNXM61 → Nodule_CPD-479 + Nodule_MNXM94  (cytosol)
   Genes: Nodule_GN7V-58485 or Nodule_GN7V-53524

624. Nodule_R_TRYPTOPHAN--TRNA-LIGASE-RXN_c
   Nodule_ATP + Nodule_MNXM1 + Nodule_MNXM94 + Nodule_TRP-tRNAs → Nodule_AMP + Nodule_Charged-TRP-tRNAs + Nodule_PPI  (cytosol)
   Genes: Nodule_GN7V-42404 or Nodule_GN7V-49182 or Nodule_GN7V-56499 or Nodule_GN7V-58448

625. Nodule_R_pTRP_biomass
   Nodule_Charged-TRP-tRNAs + Nodule_Protein-polymerisation-cost + Nodule_Protein-processing-cost + Nodule_Protein-tranlocation-cost → Nodule_TRP-tRNAs  (cytosol)

626. Nodule_R_TRYPTOPHAN-AMINOTRANSFERASE-RXN_c
   Nodule_2-KETOGLUTARATE + Nodule_MNXM94 → Nodule_INDOLE_PYRUVATE + Nodule_MNXM89557  (cytosol)
   Genes: Nodule_GN7V-42193 or Nodule_GN7V-42853 or Nodule_GN7V-56742 or Nodule_GN7V-57124 or Nodule_GN7V-58114 or Nodule_GN7V-64082

627. Nodule_R_RXNDQC-2_c
   Nodule_INDOLE_PYRUVATE + Nodule_MNXM1 + Nodule_MNXM4 + Nodule_NADPH → Nodule_INDOLE_ACETATE_AUXIN + Nodule_MNXM13 + Nodule_MNXM2 + Nodule_NADP  (cytosol)
   Genes: Nodule_GN7V-58230 or Nodule_GN7V-63432 or Nodule_GN7V-63289 or Nodule_GN7V-56938 or Nodule_GN7V-51016 or Nodule_GN7V-55993 or Nodule_GN7V-50664 or Nodule_GN7V-53244 or Nodule_GN7V-44017 or Nodule_GN7V-50074 or Nodule_GN7V-43875 or Nodule_GN7V-61725 or Nodule_GN7V-63079 or Nodule_GN7V-55153 or Nodule_GN7V-60381 or Nodule_GN7V-45832 or Nodule_GN7V-42828 or Nodule_GN7V-42814 or Nodule_GN7V-48168 or Nodule_GN7V-47273 or Nodule_GN7V-59337 or Nodule_GN7V-47073 or Nodule_GN7V-46483 or Nodule_GN7V-46511

628. Nodule_R_RXN-2944_c
   Nodule_ATP + Nodule_INDOLE_ACETATE_AUXIN + Nodule_MNXM32 → Nodule_AMP + Nodule_INDOLE-3-ACETYL-ALA + Nodule_MNXM1 + Nodule_PPI  (cytosol)
   Genes: Nodule_GN7V-48221 or Nodule_GN7V-41233 or Nodule_GN7V-45895 or Nodule_GN7V-47327 or Nodule_GN7V-52665 or Nodule_GN7V-52818 or Nodule_GN7V-56245 or Nodule_GN7V-57130 or Nodule_GN7V-60248 or Nodule_GN7V-60912

629. Nodule_R_RXN-2981_c
   Nodule_INDOLE-3-ACETYL-ALA + Nodule_MNXM2 → Nodule_INDOLE_ACETATE_AUXIN + Nodule_MNXM32  (cytosol)
   Genes: Nodule_GN7V-41074 or Nodule_GN7V-43532 or Nodule_GN7V-44407 or Nodule_GN7V-50505 or Nodule_GN7V-50625 or Nodule_GN7V-51388 or Nodule_GN7V-53369 or Nodule_GN7V-53372 or Nodule_GN7V-55777 or Nodule_GN7V-57320 or Nodule_GN7V-59981 or Nodule_GN7V-61649 or Nodule_GN7V-63410

630. Nodule_R_RXN-2945_c
   Nodule_ATP + Nodule_INDOLE_ACETATE_AUXIN + Nodule_MNXM140 → Nodule_AMP + Nodule_INDOLE-3-ACETYL-LEU + Nodule_MNXM1 + Nodule_PPI  (cytosol)
   Genes: Nodule_GN7V-60575

631. Nodule_R_RXN-2982_c
   Nodule_INDOLE-3-ACETYL-LEU + Nodule_MNXM2 → Nodule_INDOLE_ACETATE_AUXIN + Nodule_MNXM140  (cytosol)
   Genes: Nodule_GN7V-60371

632. Nodule_R_RXN-9825_c
   Nodule_INDOLE_ACETATE_AUXIN + Nodule_S-ADENOSYLMETHIONINE → Nodule_ADENOSYL-HOMO-CYS + Nodule_CPD-10546  (cytosol)
   Genes: Nodule_GN7V-63174 or Nodule_GN7V-49879 or Nodule_GN7V-47566 or Nodule_GN7V-60541

633. Nodule_R_RXN-10711_c
   Nodule_CPD-10546 + Nodule_MNXM2 → Nodule_INDOLE_ACETATE_AUXIN + Nodule_MNXM157 + Nodule_MNXM1  (cytosol)
   Genes: Nodule_GN7V-58542 or Nodule_GN7V-61755 or Nodule_GN7V-42600 or Nodule_GN7V-54189

634. Nodule_R_PREPHENATEDEHYDRAT-RXN_c
   Nodule_MNXM1 + Nodule_PREPHENATE → Nodule_MNXM13 + Nodule_MNXM2 + Nodule_PHENYL-PYRUVATE  (cytosol)
   Genes: Nodule_GN7V-65444 or Nodule_GN7V-43360 or Nodule_GN7V-45036 or Nodule_GN7V-55523 or Nodule_GN7V-55750 or Nodule_GN7V-60648

635. Nodule_R_5-OXOPROLINASE-ATP-HYDROLYSING-RXN_c
   Nodule_5-OXOPROLINE + Nodule_ATP + 2 Nodule_MNXM2 → Nodule_ADP + Nodule_MNXM1 + Nodule_MNXM89557 + Nodule_MNXM9  (cytosol)
   Genes: Nodule_GN7V-42869

636. Nodule_R_PROLINE--TRNA-LIGASE-RXN_c
   Nodule_ATP + Nodule_MNXM114 + Nodule_MNXM1 + Nodule_PRO-tRNAs → Nodule_AMP + Nodule_Charged-PRO-tRNAs + Nodule_PPI  (cytosol)
   Genes: Nodule_GN7V-65681 or Nodule_GN7V-66667 or Nodule_GN7V-66917 or Nodule_GN7V-40866 or Nodule_GN7V-42689 or Nodule_GN7V-48222 or Nodule_GN7V-48878 or Nodule_GN7V-62121

637. Nodule_R_pPRO_biomass
   Nodule_Charged-PRO-tRNAs + Nodule_Protein-polymerisation-cost + Nodule_Protein-processing-cost + Nodule_Protein-tranlocation-cost → Nodule_PRO-tRNAs  (cytosol)

638. Nodule_R_PROLINE-MULTI_c
   Nodule_ATP + Nodule_MNXM1 + Nodule_MNXM89557 + Nodule_NADPH → Nodule_ADP + Nodule_L-GLUTAMATE_GAMMA-SEMIALDEHYDE + Nodule_MNXM9 + Nodule_NADP  (cytosol)

639. Nodule_R_RXN-14116_c
   Nodule_L-GLUTAMATE_GAMMA-SEMIALDEHYDE + Nodule_MNXM2 + Nodule_NAD → 2 Nodule_MNXM1 + Nodule_MNXM89557 + Nodule_NADH  (cytosol)
   Genes: Nodule_GN7V-50855 or Nodule_GN7V-60980 or Nodule_GN7V-56669 or Nodule_GN7V-42487 or Nodule_GN7V-57771

640. Nodule_R_PYRIDOXINE-4-DEHYDROGENASE-RXN_c
   Nodule_NADP + Nodule_PYRIDOXINE ⇌ Nodule_MNXM1 + Nodule_NADPH + Nodule_PYRIDOXAL  (cytosol)
   Genes: Nodule_GN7V-47770 or Nodule_GN7V-58499 or Nodule_GN7V-65942

641. Nodule_R_PYRROLINECARBREDUCT-RXN-NADP_c
   Nodule_L-DELTA1-PYRROLINE_5-CARBOXYLATE + 2 Nodule_MNXM1 + Nodule_NADPH → Nodule_MNXM114 + Nodule_NADP  (cytosol)
   Genes: Nodule_GN7V-47126 or Nodule_GN7V-56268

642. Nodule_R_METHYLENETHFDEHYDROG-NADP-RXN_c
   Nodule_METHYLENE-THF + Nodule_NADP → Nodule_5-10-METHENYL-THF + Nodule_NADPH  (cytosol)
   Genes: Nodule_GN7V-54231 or Nodule_GN7V-63140 or Nodule_GN7V-48615 or Nodule_GN7V-54620 or Nodule_GN7V-60292 or Nodule_GN7V-53465 or Nodule_GN7V-47234 or Nodule_GN7V-53150

643. Nodule_R_METHENYLTHFCYCLOHYDRO-RXN_c
   Nodule_5-10-METHENYL-THF + Nodule_MNXM2 → Nodule_10-FORMYL-THF + Nodule_MNXM1  (cytosol)
   Genes: Nodule_GN7V-63140 or Nodule_GN7V-60292 or Nodule_GN7V-54620 or Nodule_GN7V-54231 or Nodule_GN7V-53465 or Nodule_GN7V-53150 or Nodule_GN7V-48615 or Nodule_GN7V-47234 or Nodule_GN7V-47234 or Nodule_GN7V-48615 or Nodule_GN7V-53150 or Nodule_GN7V-53465 or Nodule_GN7V-54231 or Nodule_GN7V-54620 or Nodule_GN7V-60292 or Nodule_GN7V-63140

644. Nodule_R_PYRROLINECARBREDUCT-RXN-NAD_c
   Nodule_L-DELTA1-PYRROLINE_5-CARBOXYLATE + 2 Nodule_MNXM1 + Nodule_NADH → Nodule_MNXM114 + Nodule_NAD  (cytosol)
   Genes: Nodule_GN7V-47126 or Nodule_GN7V-56268

645. Nodule_R_CYCLOHEXADIENYL-DEHYDROGENASE-RXN_c
   Nodule_CPD-659 + Nodule_NAD → Nodule_MNXM13 + Nodule_MNXM76 + Nodule_NADH  (cytosol)
   Genes: Nodule_GN7V-67303

646. Nodule_R_RXN-15200_c
   Nodule_MNXM76 + Nodule_PHENYL-PYRUVATE ⇌ Nodule_MNXM97 + Nodule_P-HYDROXY-PHENYLPYRUVATE  (cytosol)
   Genes: Nodule_GN7V-50780 or Nodule_GN7V-43055 or Nodule_GN7V-52548

647. Nodule_R_PHEAMINOTRANS-RXN_c
   Nodule_MNXM89557 + Nodule_PHENYL-PYRUVATE ⇌ Nodule_2-KETOGLUTARATE + Nodule_MNXM97  (cytosol)
   Genes: Nodule_GN7V-50780 or Nodule_GN7V-43055 or Nodule_GN7V-52548

648. Nodule_R_RXN-10814_c
   Nodule_2-KETOGLUTARATE + Nodule_MNXM97 ⇌ Nodule_MNXM89557 + Nodule_PHENYL-PYRUVATE  (cytosol)

649. Nodule_R_L-GLN-FRUCT-6-P-AMINOTRANS-RXN_c
   Nodule_FRUCTOSE-6P + Nodule_MNXM37 ⇌ Nodule_MNXM370 + Nodule_MNXM89557  (cytosol)
   Genes: Nodule_GN7V-40605 or Nodule_GN7V-61704

650. Nodule_R_TYROSINE-AMINOTRANSFERASE-RXN_c
   Nodule_2-KETOGLUTARATE + Nodule_MNXM76 ⇌ Nodule_MNXM89557 + Nodule_P-HYDROXY-PHENYLPYRUVATE  (cytosol)
   Genes: Nodule_GN7V-64082 or Nodule_GN7V-42853

651. Nodule_R_4-HYDROXYPHENYLPYRUVATE-DIOXYGENASE-RXN_c
   Nodule_MNXM4 + Nodule_P-HYDROXY-PHENYLPYRUVATE → Nodule_HOMOGENTISATE + Nodule_MNXM13  (cytosol)
   Genes: Nodule_GN7V-61509 or Nodule_GN7V-55830 or Nodule_GN7V-52868

652. Nodule_R_HOMOGENTISATE-12-DIOXYGENASE-RXN_c
   Nodule_HOMOGENTISATE + Nodule_MNXM4 → Nodule_4-MALEYL-ACETOACETATE + Nodule_MNXM1  (cytosol)
   Genes: Nodule_GN7V-43143 or Nodule_GN7V-43157 or Nodule_GN7V-62221

653. Nodule_R_MALEYLACETOACETATE-ISOMERASE-RXN_c
   Nodule_4-MALEYL-ACETOACETATE → Nodule_4-FUMARYL-ACETOACETATE  (cytosol)

654. Nodule_R_FUMARYLACETOACETASE-RXN_c
   Nodule_4-FUMARYL-ACETOACETATE + Nodule_MNXM2 → Nodule_3-KETOBUTYRATE + Nodule_MNXM1 + Nodule_MNXM93  (cytosol)
   Genes: Nodule_GN7V-65056 or Nodule_GN7V-46349 or Nodule_GN7V-49318

655. Nodule_R_R524-RXN_c
   Nodule_MNXM1191 + Nodule_MNXM1 + Nodule_MNXM60 → Nodule_CARBAMATE + Nodule_MNXM13  (cytosol)
   Genes: Nodule_GN7V-49944

656. Nodule_R_RXN0-5222_c
   Nodule_CARBAMATE + 2 Nodule_MNXM1 → Nodule_MNXM13 + Nodule_MNXM15  (cytosol)

657. Nodule_R_RIBOFLAVIN-SYN-RXN_c
   2 Nodule_DIMETHYL-D-RIBITYL-LUMAZINE + Nodule_MNXM1 → Nodule_AMINO-RIBOSYLAMINO-1H-3H-PYR-DIONE + Nodule_RIBOFLAVIN  (cytosol)
   Genes: Nodule_GN7V-47520

658. Nodule_R_LUMAZINESYN-RXN_c
   Nodule_AMINO-RIBOSYLAMINO-1H-3H-PYR-DIONE + Nodule_DIHYDROXY-BUTANONE-P → Nodule_DIMETHYL-D-RIBITYL-LUMAZINE + Nodule_MNXM1 + 2 Nodule_MNXM2 + Nodule_MNXM9  (cytosol)
   Genes: Nodule_GN7V-53471

659. Nodule_R_RIBOFLAVINSYNDEAM-RXN_c
   Nodule_DIAMINO-OH-PHOSPHORIBOSYLAMINO-PYR + Nodule_MNXM1 + Nodule_MNXM2 → Nodule_CPD-602 + Nodule_MNXM15  (cytosol)
   Genes: Nodule_GN7V-53103 or Nodule_GN7V-55057

660. Nodule_R_RIBOFLAVINSYNREDUC-RXN_c
   Nodule_CPD-602 + Nodule_MNXM1 + Nodule_NADPH → Nodule_CPD-1086 + Nodule_NADP  (cytosol)
   Genes: Nodule_GN7V-58097 or Nodule_GN7V-55881

661. Nodule_R_RIBOPHOSPHAT-RXN_c
   Nodule_CPD-1086 + Nodule_MNXM2 → Nodule_AMINO-RIBOSYLAMINO-1H-3H-PYR-DIONE + Nodule_MNXM9  (cytosol)

662. Nodule_R_RXN-11002_c
   Nodule_4-HYDROXY-BUTYRATE + Nodule_NADP → Nodule_MNXM1 + Nodule_NADPH + Nodule_SUCC-S-ALD  (cytosol)
   Genes: Nodule_GN7V-48329 or Nodule_GN7V-61279

663. Nodule_R_RXN-10745-NADP_c
   Nodule_MNXM1 + Nodule_MNXM4 + Nodule_NADPH → Nodule_MNXM22 + Nodule_NADP  (cytosol)
   Genes: Nodule_GN7V-65412 or Nodule_GN7V-40491 or Nodule_GN7V-41966 or Nodule_GN7V-45885 or Nodule_GN7V-48192 or Nodule_GN7V-49317 or Nodule_GN7V-50188 or Nodule_GN7V-50569 or Nodule_GN7V-50851 or Nodule_GN7V-51779 or Nodule_GN7V-52398 or Nodule_GN7V-54261 or Nodule_GN7V-56857 or Nodule_GN7V-57414 or Nodule_GN7V-60306 or Nodule_GN7V-60887 or Nodule_GN7V-62266 or Nodule_GN7V-62557

664. Nodule_R_GLUTATHIONE-PEROXIDASE-RXN_c
   Nodule_MNXM22 + 2 Nodule_MNXM57 → 2 Nodule_MNXM2 + Nodule_OXIDIZED-GLUTATHIONE  (cytosol)
   Genes: Nodule_GN7V-57994 or Nodule_GN7V-62299 or Nodule_GN7V-52444 or Nodule_GN7V-61453 or Nodule_GN7V-53296 or Nodule_GN7V-64629 or Nodule_GN7V-66103

665. Nodule_R_6PGLUCONOLACT-RXN_c
   Nodule_MNXM2 + Nodule_MNXM429 → Nodule_MNXM1 + Nodule_MNXM325  (cytosol)
   Genes: Nodule_GN7V-43815 or Nodule_GN7V-46258 or Nodule_GN7V-53560 or Nodule_GN7V-59532 or Nodule_GN7V-60776 or Nodule_GN7V-63712

666. Nodule_R_RXN-10745-NAD_c
   Nodule_MNXM1 + Nodule_MNXM4 + Nodule_NADH → Nodule_MNXM22 + Nodule_NAD  (cytosol)
   Genes: Nodule_GN7V-65412 or Nodule_GN7V-40491 or Nodule_GN7V-41966 or Nodule_GN7V-45885 or Nodule_GN7V-48192 or Nodule_GN7V-49317 or Nodule_GN7V-50188 or Nodule_GN7V-50569 or Nodule_GN7V-50851 or Nodule_GN7V-51779 or Nodule_GN7V-52398 or Nodule_GN7V-54261 or Nodule_GN7V-56857 or Nodule_GN7V-57414 or Nodule_GN7V-60306 or Nodule_GN7V-60887 or Nodule_GN7V-62266 or Nodule_GN7V-62557

667. Nodule_R_RXN-3521_c
   2 Nodule_ASCORBATE + 2 Nodule_MNXM1 + Nodule_MNXM22 → 2 Nodule_CPD-318 + 2 Nodule_MNXM2  (cytosol)
   Genes: Nodule_GN7V-64993 or Nodule_GN7V-66229 or Nodule_GN7V-66646 or Nodule_GN7V-66899 or Nodule_GN7V-67004 or Nodule_GN7V-41364 or Nodule_GN7V-41889 or Nodule_GN7V-44035 or Nodule_GN7V-46867 or Nodule_GN7V-51371 or Nodule_GN7V-51428 or Nodule_GN7V-51969 or Nodule_GN7V-53242 or Nodule_GN7V-56637 or Nodule_GN7V-57833 or Nodule_GN7V-59729 or Nodule_GN7V-61834 or Nodule_GN7V-63811

668. Nodule_R_RXN-3522_c
   2 Nodule_CPD-318 + Nodule_NADPH → 2 Nodule_ASCORBATE + Nodule_MNXM1 + Nodule_NADP  (cytosol)
   Genes: Nodule_GN7V-44811 or Nodule_GN7V-50498

669. Nodule_R_RXN-13185_c
   2 Nodule_ASCORBATE + Nodule_CPD1F-133 + 2 Nodule_MNXM1 → Nodule_CPD1F-130 + 2 Nodule_L-DEHYDRO-ASCORBATE + 2 Nodule_MNXM2  (cytosol)
   Genes: Nodule_GN7V-65985 or Nodule_GN7V-66458 or Nodule_GN7V-49579 or Nodule_GN7V-62943

670. Nodule_R_RXN-13193-NADP_c
   Nodule_CPD1F-130 + 2 Nodule_MNXM1 + 2 Nodule_MNXM4 + 2 Nodule_NADPH → Nodule_CPD1F-133 + 2 Nodule_MNXM2 + 2 Nodule_NADP  (cytosol)
   Genes: Nodule_GN7V-65084 or Nodule_GN7V-65254 or Nodule_GN7V-64166 or Nodule_GN7V-55112 or Nodule_GN7V-52835 or Nodule_GN7V-40637 or Nodule_GN7V-42136 or Nodule_GN7V-52084 or Nodule_GN7V-52462 or Nodule_GN7V-55376 or Nodule_GN7V-55781 or Nodule_GN7V-59812 or Nodule_GN7V-62904

671. Nodule_R_ACONITATEDEHYDR-RXN_c
   Nodule_MNXM131 ⇌ Nodule_CIS-ACONITATE + Nodule_MNXM2  (cytosol)
   Genes: Nodule_GN7V-65505 or Nodule_GN7V-65581 or Nodule_GN7V-66543 or Nodule_GN7V-66916 or Nodule_GN7V-42623 or Nodule_GN7V-46281 or Nodule_GN7V-52038 or Nodule_GN7V-54208 or Nodule_GN7V-55513 or Nodule_GN7V-56050 or Nodule_GN7V-56776 or Nodule_GN7V-58050 or Nodule_GN7V-58920 or Nodule_GN7V-60027

672. Nodule_R_ACONITATEHYDR-RXN_c
   Nodule_CIS-ACONITATE + Nodule_MNXM2 → Nodule_THREO-DS-ISO-CITRATE  (cytosol)
   Genes: Nodule_GN7V-52038 or Nodule_GN7V-58050 or Nodule_GN7V-56776 or Nodule_GN7V-60027 or Nodule_GN7V-42623 or Nodule_GN7V-55513 or Nodule_GN7V-65505 or Nodule_GN7V-65581 or Nodule_GN7V-66543 or Nodule_GN7V-66916 or Nodule_GN7V-46281 or Nodule_GN7V-54208 or Nodule_GN7V-56050 or Nodule_GN7V-58920

673. Nodule_R_RXN-9951_c
   Nodule_NADP + Nodule_THREO-DS-ISO-CITRATE → Nodule_MNXM1 + Nodule_NADPH + Nodule_OXALO-SUCCINATE  (cytosol)
   Genes: Nodule_GN7V-41191 or Nodule_GN7V-41964 or Nodule_GN7V-49349 or Nodule_GN7V-50896 or Nodule_GN7V-54368 or Nodule_GN7V-59138

674. Nodule_R_RXN-1101_c
   Nodule_MNXM1 + Nodule_NADPH + Nodule_P-COUMAROYL-COA → Nodule_CO-A + Nodule_COUMARALDEHYDE + Nodule_NADP  (cytosol)

675. Nodule_R_RXN-1102_c
   Nodule_COUMARALDEHYDE + Nodule_MNXM1 + Nodule_NADPH → Nodule_COUMARYL-ALCOHOL + Nodule_NADP  (cytosol)

676. Nodule_R_RXN-2962-NADP_c
   Nodule_NADP + Nodule_S-HYDROXYMETHYLGLUTATHIONE → Nodule_CPD-548 + Nodule_MNXM1 + Nodule_NADPH  (cytosol)
   Genes: Nodule_GN7V-44274 or Nodule_GN7V-49268 or Nodule_GN7V-53904 or Nodule_GN7V-59631

677. Nodule_R_RXN-1103_c
   Nodule_COUMARATE + Nodule_MNXM1 + Nodule_MNXM4 + Nodule_NADPH → Nodule_CPD-676 + Nodule_MNXM2 + Nodule_NADP  (cytosol)

678. Nodule_R_RXN-1104_c
   Nodule_CPD-676 + Nodule_S-ADENOSYLMETHIONINE → Nodule_ADENOSYL-HOMO-CYS + Nodule_FERULIC-ACID + Nodule_MNXM1  (cytosol)
   Genes: Nodule_GN7V-52298 or Nodule_GN7V-57677 or Nodule_GN7V-51392 or Nodule_GN7V-49472 or Nodule_GN7V-59056 or Nodule_GN7V-61268 or Nodule_GN7V-49149 or Nodule_GN7V-52711 or Nodule_GN7V-47516 or Nodule_GN7V-62489 or Nodule_GN7V-63765 or Nodule_GN7V-61761 or Nodule_GN7V-49716 or Nodule_GN7V-60969 or Nodule_GN7V-56670

679. Nodule_R_RXN-1125_c
   Nodule_MNXM1 + Nodule_NADPH + Nodule_SINAPALDEHYDE → Nodule_NADP + Nodule_SINAPYL-ALCOHOL  (cytosol)

680. Nodule_R_RXN-5822_c
   Nodule_MNXM2 + Nodule_NADP → Nodule_MNXM9 + Nodule_NAD  (cytosol)

681. Nodule_R_D-XYLULOSE-REDUCTASE-RXN_c
   Nodule_NAD + Nodule_XYLITOL → Nodule_D-XYLULOSE + Nodule_MNXM1 + Nodule_NADH  (cytosol)
   Genes: Nodule_GN7V-66351

682. Nodule_R_XYLULOKIN-RXN_c
   Nodule_ATP + Nodule_D-XYLULOSE → Nodule_ADP + Nodule_MNXM1 + Nodule_XYLULOSE-5-PHOSPHATE  (cytosol)
   Genes: Nodule_GN7V-41735 or Nodule_GN7V-46589

683. Nodule_R_RXN-1142_c
   Nodule_CONIFERYL-ALDEHYDE + Nodule_MNXM1 + Nodule_MNXM4 + Nodule_NADPH → Nodule_5-HYDROXY-CONIFERALDEHYDE + Nodule_MNXM2 + Nodule_NADP  (cytosol)
   Genes: Nodule_GN7V-58822 or Nodule_GN7V-50977 or Nodule_GN7V-59826 or Nodule_GN7V-62059 or Nodule_GN7V-51657 or Nodule_GN7V-62403 or Nodule_GN7V-55351 or Nodule_GN7V-53872 or Nodule_GN7V-49962 or Nodule_GN7V-50513

684. Nodule_R_RXN-1143_c
   Nodule_5-HYDROXY-CONIFERALDEHYDE + Nodule_S-ADENOSYLMETHIONINE → Nodule_ADENOSYL-HOMO-CYS + Nodule_MNXM1 + Nodule_SINAPALDEHYDE  (cytosol)

685. Nodule_R_RXN-11654_c
   Nodule_CONIFERYL-ALDEHYDE + Nodule_MNXM1 + Nodule_NADPH → Nodule_CONIFERYL-ALCOHOL + Nodule_NADP  (cytosol)
   Genes: Nodule_GN7V-46431 or Nodule_GN7V-62970 or Nodule_GN7V-55687 or Nodule_GN7V-54735 or Nodule_GN7V-54384 or Nodule_GN7V-41932

686. Nodule_R_RXN-6382-NADP_c
   Nodule_CPD-6082 + Nodule_MNXM2 + Nodule_NADP → Nodule_B-ALANINE + 2 Nodule_MNXM1 + Nodule_NADPH  (cytosol)

687. Nodule_R_RXN-11662_c
   Nodule_NAD + Nodule_S-3-HYDROXYBUTANOYL-COA ⇌ Nodule_ACETOACETYL-COA + Nodule_MNXM1 + Nodule_NADH  (cytosol)
   Genes: Nodule_GN7V-46046 or Nodule_GN7V-61677

688. Nodule_R_RXN-12893_c
   Nodule_MNXM1191 + 3 Nodule_MNXM1 + Nodule_MNXM60 → 2 Nodule_MNXM13 + Nodule_MNXM15  (cytosol)
   Genes: Nodule_GN7V-49944

689. Nodule_R_RXN-13193-NAD_c
   Nodule_CPD1F-130 + 2 Nodule_MNXM1 + 2 Nodule_MNXM4 + 2 Nodule_NADH → Nodule_CPD1F-133 + 2 Nodule_MNXM2 + 2 Nodule_NAD  (cytosol)
   Genes: Nodule_GN7V-65084 or Nodule_GN7V-65254 or Nodule_GN7V-64166 or Nodule_GN7V-55112 or Nodule_GN7V-52835 or Nodule_GN7V-40637 or Nodule_GN7V-42136 or Nodule_GN7V-52084 or Nodule_GN7V-52462 or Nodule_GN7V-55376 or Nodule_GN7V-55781 or Nodule_GN7V-59812 or Nodule_GN7V-62904

690. Nodule_R_ADENOSINE-NUCLEOSIDASE-RXN_c
   Nodule_ADENOSINE + Nodule_MNXM2 → Nodule_MNXM168 + Nodule_MNXM242  (cytosol)
   Genes: Nodule_GN7V-61839 or Nodule_GN7V-53225 or Nodule_GN7V-64774 or Nodule_GN7V-65024 or Nodule_GN7V-65871 or Nodule_GN7V-65959 or Nodule_GN7V-66047 or Nodule_GN7V-67265

691. Nodule_R_ADENPRIBOSYLTRAN-RXN_c
   Nodule_MNXM168 + Nodule_PRPP → Nodule_AMP + Nodule_PPI  (cytosol)
   Genes: Nodule_GN7V-58410 or Nodule_GN7V-58369 or Nodule_GN7V-57701 or Nodule_GN7V-63208 or Nodule_GN7V-44091 or Nodule_GN7V-61966 or Nodule_GN7V-46845 or Nodule_GN7V-60599 or Nodule_GN7V-59032 or Nodule_GN7V-59403 or Nodule_GN7V-41294 or Nodule_GN7V-65785 or Nodule_GN7V-65867 or Nodule_GN7V-67018

692. Nodule_R_ADENOSINETRIPHOSPHATASE-RXN_c
   Nodule_ATP + Nodule_MNXM2 → Nodule_ADP + Nodule_MNXM1 + Nodule_MNXM9  (cytosol)
   Genes: Nodule_GN7V-45860 or Nodule_GN7V-61299 or Nodule_GN7V-61016 or Nodule_GN7V-63180 or Nodule_GN7V-52429 or Nodule_GN7V-46257 or Nodule_GN7V-52329 or Nodule_GN7V-58342 or Nodule_GN7V-52261 or Nodule_GN7V-42350 or Nodule_GN7V-45486 or Nodule_GN7V-51358 or Nodule_GN7V-56381 or Nodule_GN7V-57134 or Nodule_GN7V-62373 or Nodule_GN7V-49600 or Nodule_GN7V-43097 or Nodule_GN7V-42922 or Nodule_GN7V-48795 or Nodule_GN7V-60264 or Nodule_GN7V-41991 or Nodule_GN7V-47803 or Nodule_GN7V-41442 or Nodule_GN7V-41549 or Nodule_GN7V-41083 or Nodule_GN7V-53186 or Nodule_GN7V-53711 or Nodule_GN7V-64616 or Nodule_GN7V-64672 or Nodule_GN7V-64808 or Nodule_GN7V-65162 or Nodule_GN7V-65203 or Nodule_GN7V-65364 or Nodule_GN7V-65432 or Nodule_GN7V-65498 or Nodule_GN7V-65579 or Nodule_GN7V-65852 or Nodule_GN7V-66317 or Nodule_GN7V-66394 or Nodule_GN7V-66500 or Nodule_GN7V-66549 or Nodule_GN7V-66731 or Nodule_GN7V-66785 or Nodule_GN7V-66837 or Nodule_GN7V-66942 or Nodule_GN7V-66952 or Nodule_GN7V-66965 or Nodule_GN7V-67129 or Nodule_GN7V-67203 or Nodule_GN7V-67288 or Nodule_GN7V-46515

693. Nodule_R_RXN-13298_c
   Nodule_CPD-14271 + Nodule_MNXM1 + Nodule_NADPH → Nodule_CPD-14275 + Nodule_NADP  (cytosol)

694. Nodule_R_RXN-13302_c
   Nodule_CPD-14275 → Nodule_CPD-14280 + Nodule_MNXM2  (cytosol)
   Genes: Nodule_GN7V-65630

695. Nodule_R_RXN-13306_c
   Nodule_CPD-14280 + Nodule_MNXM1 + Nodule_NADPH → Nodule_CPD-9965 + Nodule_NADP  (cytosol)

696. Nodule_R_RXN-9629_c
   Nodule_CPD-9965 + Nodule_MNXM2 → Nodule_ARACHIDIC_ACID + Nodule_CO-A + Nodule_MNXM1  (cytosol)

697. Nodule_R_RXN-13564_c
   2 Nodule_MNXM1 + 2 Nodule_MNXM4 + 2 Nodule_MNXM70 + 2 Nodule_NADPH → 2 Nodule_CPD-13518 + 2 Nodule_MNXM2 + 2 Nodule_NADP  (cytosol)
   Genes: Nodule_GN7V-66572 or Nodule_GN7V-43585 or Nodule_GN7V-46979 or Nodule_GN7V-48894 or Nodule_GN7V-60362

698. Nodule_R_RXN-13565_c
   2 Nodule_CPD-13518 + 2 Nodule_MNXM4 + Nodule_NADPH → 2 Nodule_L-CITRULLINE + Nodule_MNXM1 + 2 Nodule_MNXM228 + 2 Nodule_MNXM2 + Nodule_NADP  (cytosol)
   Genes: Nodule_GN7V-66572 or Nodule_GN7V-43585 or Nodule_GN7V-46979 or Nodule_GN7V-48894 or Nodule_GN7V-60362

699. Nodule_R_ARGSUCCINSYN-RXN_c
   Nodule_ATP + Nodule_L-CITRULLINE + Nodule_MNXM42 → Nodule_AMP + Nodule_L-ARGININO-SUCCINATE + Nodule_MNXM1 + Nodule_PPI  (cytosol)
   Genes: Nodule_GN7V-50604 or Nodule_GN7V-61864 or Nodule_GN7V-42838 or Nodule_GN7V-62794 or Nodule_GN7V-42230 or Nodule_GN7V-65644

700. Nodule_R_ARGSUCCINLYA-RXN_c
   Nodule_L-ARGININO-SUCCINATE → Nodule_MNXM70 + Nodule_MNXM93  (cytosol)
   Genes: Nodule_GN7V-52935 or Nodule_GN7V-62180

701. Nodule_R_FUMHYDR-RXN_c
   Nodule_MNXM2 + Nodule_MNXM93 → Nodule_MNXM98  (cytosol)
   Genes: Nodule_GN7V-66579 or Nodule_GN7V-57502 or Nodule_GN7V-60779 or Nodule_GN7V-63142

702. Nodule_R_MAL-DEH-GLYOX-RXN_c
   Nodule_MNXM98 + Nodule_NAD → Nodule_MNXM1 + Nodule_NADH + Nodule_OXALACETIC_ACID  (cytosol)
   Genes: Nodule_GN7V-51674 or Nodule_GN7V-60222 or Nodule_GN7V-55246

703. Nodule_R_RXN-15123_c
   Nodule_CPD-16013 + Nodule_MNXM1 + Nodule_MNXM2 → Nodule_2-OXOBUTANOATE + Nodule_MNXM15  (cytosol)

704. Nodule_R_RXN-15127_c
   Nodule_CPD-16015 + Nodule_MNXM1 + Nodule_MNXM2 → Nodule_MNXM15 + Nodule_MNXM23  (cytosol)
   Genes: Nodule_GN7V-64685 or Nodule_GN7V-65708 or Nodule_GN7V-65952 or Nodule_GN7V-66224

705. Nodule_R_RXN-6161_c
   Nodule_MNXM1 + Nodule_MNXM23 → Nodule_MNXM13 + Nodule_MNXM75  (cytosol)

706. Nodule_R_RXN-8092_c
   Nodule_MNXM2 + Nodule_MNXM4 + Nodule_MNXM75 → Nodule_ACET + Nodule_MNXM1 + Nodule_MNXM22  (cytosol)

707. Nodule_R_RXN-2581_c
   Nodule_CPD-412 + Nodule_MNXM1 + Nodule_MNXM4 + Nodule_NADPH → Nodule_CAFFEOYLSHIKIMATE + Nodule_MNXM2 + Nodule_NADP  (cytosol)

708. Nodule_R_AGMATINE-DEIMINASE-RXN_c
   Nodule_AGMATHINE + Nodule_MNXM2 → Nodule_CPD-597 + Nodule_MNXM15  (cytosol)
   Genes: Nodule_GN7V-49418

709. Nodule_R_APYRASE-RXN_c
   Nodule_ATP + 2 Nodule_MNXM2 → Nodule_AMP + 2 Nodule_MNXM1 + 2 Nodule_MNXM9  (cytosol)
   Genes: Nodule_GN7V-45860 or Nodule_GN7V-61299 or Nodule_GN7V-61016 or Nodule_GN7V-63180 or Nodule_GN7V-52817 or Nodule_GN7V-43746 or Nodule_GN7V-52917

710. Nodule_R_RXN-3142_c
   3 Nodule_MALONYL-COA + 4 Nodule_MNXM1 + Nodule_NADPH + Nodule_P-COUMAROYL-COA → 4 Nodule_CO-A + Nodule_CPD-3041 + 3 Nodule_MNXM13 + Nodule_MNXM2 + Nodule_NADP  (cytosol)
   Genes: Nodule_GN7V-43567 or Nodule_GN7V-46272 or Nodule_GN7V-46652 or Nodule_GN7V-48148 or Nodule_GN7V-52826 or Nodule_GN7V-62450 or Nodule_G-3771 or Nodule_G-3782

711. Nodule_R_RXN-3221_c
   Nodule_CPD-3041 ⇌ Nodule_CPD-3061  (cytosol)

712. Nodule_R_RXN-3283_c
   Nodule_CPD-3061 + Nodule_MNXM1 + Nodule_MNXM4 + Nodule_NADPH → Nodule_2-HYDROXYISOFLAVANONE + Nodule_MNXM2 + Nodule_NADP  (cytosol)
   Genes: Nodule_GN7V-45732 or Nodule_GN7V-57084 or Nodule_GN7V-63212 or Nodule_GN7V-64128 or Nodule_G-3601

713. Nodule_R_RXN-3284_c
   Nodule_2-HYDROXYISOFLAVANONE → Nodule_DAIDZEIN + Nodule_MNXM2  (cytosol)
   Genes: Nodule_GN7V-42503 or Nodule_GN7V-43238 or Nodule_GN7V-46271 or Nodule_GN7V-48626 or Nodule_GN7V-50903 or Nodule_GN7V-51457 or Nodule_GN7V-51470 or Nodule_GN7V-54843 or Nodule_GN7V-61969 or Nodule_GN7V-63892 or Nodule_G-5704

714. Nodule_R_RXN-3542_c
   Nodule_DAIDZEIN + Nodule_S-ADENOSYLMETHIONINE → Nodule_ADENOSYL-HOMO-CYS + Nodule_FORMONONETIN + Nodule_MNXM1  (cytosol)

715. Nodule_R_RXN-3762_c
   Nodule_FORMONONETIN + Nodule_MNXM1 + Nodule_MNXM4 + Nodule_NADPH → Nodule_CPD-9539 + Nodule_MNXM2 + Nodule_NADP  (cytosol)
   Genes: Nodule_GN7V-66826 or Nodule_GN7V-44322 or Nodule_GN7V-47456

716. Nodule_R_RXN-3763_c
   Nodule_CPD-9539 + Nodule_MNXM1 + Nodule_MNXM4 + Nodule_NADPH → Nodule_CPD-3628 + 2 Nodule_MNXM2 + Nodule_NADP  (cytosol)

717. Nodule_R_RXN-3765_c
   Nodule_CPD-3628 + Nodule_MNXM1 + Nodule_MNXM4 + Nodule_NADPH → Nodule_CPD-3629 + Nodule_MNXM2 + Nodule_NADP  (cytosol)
   Genes: Nodule_GN7V-57613 or Nodule_GN7V-61728 or Nodule_GN7V-57022 or Nodule_GN7V-61218 or Nodule_GN7V-44631 or Nodule_GN7V-56539 or Nodule_GN7V-62129 or Nodule_GN7V-44058 or Nodule_GN7V-43863 or Nodule_GN7V-48393 or Nodule_GN7V-54173 or Nodule_GN7V-46577 or Nodule_GN7V-40638 or Nodule_GN7V-65503 or Nodule_GN7V-44014

718. Nodule_R_RXN-3766_c
   Nodule_CPD-3629 + Nodule_MNXM1 + Nodule_NADPH → Nodule_CPD-3630 + Nodule_NADP  (cytosol)

719. Nodule_R_RXN-3768_c
   Nodule_CPD-3630 + Nodule_MNXM1 + Nodule_NADPH → Nodule_CPD-14741 + Nodule_NADP  (cytosol)

720. Nodule_R_RXN-13700_c
   Nodule_CPD-14741 → Nodule_CPD-3631 + Nodule_MNXM2  (cytosol)

721. Nodule_R_RXN-4319_c
   Nodule_CPD-12575 + Nodule_CPD-3631 → Nodule_CPD-4222 + Nodule_MNXM1 + Nodule_UDP  (cytosol)

722. Nodule_R_RXN-4320_c
   Nodule_CPD-4222 + Nodule_MALONYL-COA → Nodule_CO-A + Nodule_CPD-4223  (cytosol)

723. Nodule_R_RXN-4321_c
   Nodule_CPD-4223 + Nodule_MNXM2 → Nodule_CPD-4222 + Nodule_MNXM1 + Nodule_MNXM477  (cytosol)

724. Nodule_R_RXN-4322_c
   Nodule_CPD-4222 + Nodule_MNXM2 → Nodule_CPD-3631 + Nodule_GLC  (cytosol)

725. Nodule_R_RXN-3541_c
   4 Nodule_ASCORBATE + 4 Nodule_MNXM1 + Nodule_MNXM4 → 4 Nodule_CPD-318 + 2 Nodule_MNXM2  (cytosol)
   Genes: Nodule_GN7V-57447 or Nodule_GN7V-64865 or Nodule_GN7V-65132 or Nodule_GN7V-65763 or Nodule_GN7V-67081 or Nodule_GN7V-41165 or Nodule_GN7V-43327 or Nodule_GN7V-44413 or Nodule_GN7V-44943 or Nodule_GN7V-46078 or Nodule_GN7V-46284 or Nodule_GN7V-46719 or Nodule_GN7V-46888 or Nodule_GN7V-47961 or Nodule_GN7V-48323 or Nodule_GN7V-50015 or Nodule_GN7V-50126 or Nodule_GN7V-50339 or Nodule_GN7V-50827 or Nodule_GN7V-51494 or Nodule_GN7V-54886 or Nodule_GN7V-56941 or Nodule_GN7V-57451 or Nodule_GN7V-58255 or Nodule_GN7V-58366 or Nodule_GN7V-58802 or Nodule_GN7V-59112 or Nodule_GN7V-59662 or Nodule_GN7V-60330 or Nodule_GN7V-61726 or Nodule_GN7V-62304

726. Nodule_R_RXN-3523_c
   2 Nodule_CPD-318 → Nodule_ASCORBATE + Nodule_L-DEHYDRO-ASCORBATE + Nodule_MNXM1  (cytosol)

727. Nodule_R_RXN-15598_c
   Nodule_ASCORBATE + Nodule_IRON(III) → Nodule_CPD-318 + Nodule_IRON(II)  (cytosol)
   Genes: Nodule_GN7V-64707 or Nodule_GN7V-64928 or Nodule_GN7V-65229 or Nodule_GN7V-65497 or Nodule_GN7V-65854 or Nodule_GN7V-65857 or Nodule_GN7V-66020 or Nodule_GN7V-66801 or Nodule_GN7V-67016 or Nodule_GN7V-67167 or Nodule_GN7V-67188